lane122s000529_megahit (franciscozorrilla/soil_auxo): Purine metabolism
Organism: an organism or community that the file does not name
4 reactions and 5 genes.
The model file names no subsystems; reactions are grouped by the subsystem or pathway that their identifiers have in BiGG, VMH, KEGG or MetaCyc, so a group may be only a fragment of its pathway.

1. Allantoin transport in via proton symport
   Allantoin [extracellular space] + H+ [extracellular space] => Allantoin [cytosol] + H+ [cytosol]
   Genes: k141_420_flag_1_multi_12_0000_len_18212_6 or k141_490_flag_1_multi_9_0000_len_9373_5

2. Deoxyadenosine kinase, EC 2.7.1.145, 2.7.1.74, 2.7.1.76
   ATP + Deoxyadenosine => ADP + DAMP + H+  (cytosol)
   Genes: k141_333_flag_0_multi_10_9816_len_13181_6

3. Deoxyguanosine kinase, EC 2.7.1.113, 2.7.1.145, 2.7.1.74
   ATP + Deoxyguanosine => ADP + DGMP + H+  (cytosol)
   Genes: k141_333_flag_0_multi_10_9816_len_13181_7

4. Nucleoside diphosphate kinase  ATPIDP, EC 2.7.4.6
   ATP + IDP <=> ADP + ITP  (cytosol)
   Genes: k141_245_flag_1_multi_10_0000_len_27196_22

Genes: k141_420_flag_1_multi_12_0000_len_18212_6, k141_490_flag_1_multi_9_0000_len_9373_5, k141_333_flag_0_multi_10_9816_len_13181_6, k141_333_flag_0_multi_10_9816_len_13181_7, k141_245_flag_1_multi_10_0000_len_27196_22